blankName (saracardoso/Metabolic_Models): Tricarboxylic acid cycle and glyoxylate/dicarboxylate metabolism
Organism: Homo sapiens
47 reactions and 53 genes.

1. MAR04111, EC 1.1.1.42
   H+ + oxalosuccinate → AKG + CO2  (cytosol)
   Genes: IDH1 or IDH2
   Evidence: PMID 16489927, 9866202 Closed in the default model.

2. MAR04112, EC 1.1.1.42
   H+ + oxalosuccinate → AKG + CO2  (mitochondria)
   Genes: IDH1 or IDH2
   Evidence: PMID 16489927, 9866202 Closed in the default model.

3. MAR04209, EC 1.2.4.2
   AKG + H+ + thiamin-PP → 3-carboxy-1-hydroxypropyl-ThPP + CO2  (mitochondria)
   Genes: OGDH or DHTKD1 or OGDHL
   Evidence: PMID 10676873, 3207422 Closed in the default model.

4. MAR06413, EC 1.2.4.2
   3-carboxy-1-hydroxypropyl-ThPP + lipoamide → S-succinyldihydrolipoamide + thiamin-PP  (mitochondria)
   Genes: OGDH or DHTKD1 or OGDHL
   Evidence: PMID 10676873 Closed in the default model.

5. MAR06414, EC 2.3.1.61
   CoA + S-succinyldihydrolipoamide ⇌ dihydrolipoamide + succinyl-CoA  (mitochondria)
   Genes: DLST
   Evidence: PMID 8076640, 9620315

6. MAR03787, EC 2.8.3.5
   acetoacetate + succinyl-CoA → acetoacetyl-CoA + succinate  (mitochondria)
   Genes: OXCT1 or OXCT2
   Evidence: PMID 8751852 Closed in the default model.

7. MAR04147, EC 6.2.1.4
   CoA + GTP + succinate ⇌ GDP + Pi + succinyl-CoA  (mitochondria)
   Genes: (SUCLG1 and SUCLG2) or (SUCLA2 and SUCLG1)
   Evidence: PMID 2943604, 3422742, 3956747, 9765291

8. MAR04152, EC 6.2.1.5
   ADP + Pi + succinyl-CoA ⇌ ATP + CoA + succinate  (mitochondria)
   Genes: (SUCLG1 and SUCLG2) or (SUCLA2 and SUCLG1)
   Evidence: PMID 2943604, 3956747, 9765291

9. MAR04652, EC 1.3.5.1
   fumarate + ubiquinol ⇌ succinate + ubiquinone  (mitochondria)
   Genes: SDHA and SDHB and SDHC and SDHD
   Evidence: PMID 2843227

10. MAR08743, EC 1.3.5.1
   FADH2 + fumarate ⇌ FAD + succinate  (mitochondria)
   Genes: SDHA and SDHB and SDHC and SDHD

11. MAR05297, EC 1.2.4.2
   AKG + CoA + NAD+ → CO2 + NADH + succinyl-CoA  (mitochondria)
   Genes: DLD and OGDH and DLST
   Evidence: PMID 18004749, 18206986, 3207422

12. MAR06411, EC 1.2.4.2
   AKG + H+ + lipoamide → CO2 + S-succinyldihydrolipoamide  (mitochondria)
   Genes: OGDH or DHTKD1 or OGDHL
   Evidence: PMID 10676873

13. MAR04113, EC 1.1.1.42
   H+ + oxalosuccinate → AKG + CO2  (peroxisome)
   Genes: IDH1 or IDH2
   Evidence: PMID 16489927, 9866202 Closed in the default model.

14. MAR04149, EC 2.3.3.8
   ATP + citrate + CoA → acetyl-CoA + ADP + OAA + Pi  (cytosol)
   Genes: ACLY
   Evidence: PMID 1371749, 7417478

15. MAR04139, EC 1.1.1.37
   H+ + NADH + OAA → malate + NAD+  (cytosol)
   Genes: MDH1 or MDH1B
   Evidence: PMID 6625603, 7305925 Closed in the default model.

16. MAR04408, EC 4.2.1.2
   fumarate + H2O ⇌ malate  (cytosol)
   Genes: FH
   Evidence: PMID 7287666

17. MAR04410, EC 4.2.1.2
   fumarate + H2O ⇌ malate  (mitochondria)
   Genes: FH
   Evidence: PMID 7287666

18. MAR04141, EC 1.1.1.37
   H+ + NADH + OAA ⇌ malate + NAD+  (mitochondria)
   Genes: MDH2
   Evidence: PMID 6625603, 7305925

19. MAR04454, EC 4.2.1.3
   citrate ⇌ isocitrate  (cytosol)
   Genes: ACO1 or IREB2
   Evidence: PMID 15263083, 16511074

20. MAR00710, EC 1.1.1.42
   isocitrate + NADP+ → AKG + CO2 + NADPH  (cytosol)
   Genes: IDH1 or IDH2
   Evidence: PMID 10521434, 15173171 Closed in the default model.

21. MAR04458, EC 4.2.1.3
   cis-aconitate + H2O ⇌ citrate  (mitochondria)
   Genes: ACO2 or ACO1
   Evidence: PMID 15263083, 16511074

22. MAR04145, EC 2.3.3.1, 2.3.3.3
   citrate + CoA + H+ → acetyl-CoA + H2O + OAA  (mitochondria)
   Genes: CS
   Evidence: PMID 12549038 Closed in the default model.

23. MAR04456, EC 4.2.1.3
   citrate ⇌ isocitrate  (mitochondria)
   Genes: ACO2 or ACO1
   Evidence: PMID 15263083, 16511074

24. MAR03957, EC 1.1.1.41
   isocitrate + NAD+ → AKG + CO2 + NADH  (mitochondria)
   Genes: IDH3G or IDH3B or IDH3A Closed in the default model.

25. MAR03958, EC 1.1.1.42
   isocitrate + NADP+ → AKG + CO2 + NADPH  (mitochondria)
   Genes: IDH1 or IDH2 Closed in the default model.

26. MAR04589, EC 4.2.1.3
   cis-aconitate + H2O ⇌ isocitrate  (mitochondria)
   Genes: ACO2 or ACO1
   Evidence: PMID 15263083, 16511074

27. MAR05294, EC 4.1.-.-
   citrate → acetate + OAA  (mitochondria)
   Genes: CLYBL
   Evidence: PMID 11741334

28. MAR04465, EC 1.1.1.79, 1.1.1.81
   H+ + hydroxypyruvate + NADPH → glycerate + NADP+  (cytosol)
   Genes: GRHPR
   Evidence: PMID 2689175, 4835376, 8120891, 9463747

29. MAR08781
   ATP + glycerate → 2-phospho-D-glycerate + ADP + H+  (cytosol)

30. MAR04585, EC 1.1.1.42
   H+ + NADPH + oxalosuccinate → isocitrate + NADP+  (cytosol)
   Genes: IDH1 or IDH2
   Evidence: PMID 10521434, 16489927, 9866202 Closed in the default model.

31. MAR04586, EC 1.1.1.42
   H+ + NADPH + oxalosuccinate → isocitrate + NADP+  (mitochondria)
   Genes: IDH1 or IDH2
   Evidence: PMID 10521434, 16489927, 9866202 Closed in the default model.

32. MAR04587, EC 1.1.1.42
   H+ + NADPH + oxalosuccinate → isocitrate + NADP+  (peroxisome)
   Genes: IDH1 or IDH2
   Evidence: PMID 10521434, 16489927, 9866202 Closed in the default model.

33. MAR04588, EC 1.1.1.42
   H+ + NADH + oxalosuccinate → isocitrate + NAD+  (mitochondria)
   Genes: IDH1 or IDH2
   Evidence: PMID 10521434, 16489927, 18484410, 9866202 Closed in the default model.

34. MAR07706, EC 1.1.3.15
   glycolate + O2 → glyoxalate + H2O2  (peroxisome)
   Genes: HAO1 or HAO2 Closed in the default model.

35. MAR07704, EC 1.1.3.15
   glyoxalate + H2O + O2 → H+ + H2O2 + oxalate  (peroxisome)
   Genes: HAO1 or HAO2 Closed in the default model.

36. MAR08772, EC 2.7.1.3
   ATP + D-xylulose → ADP + D-xylulose-1-phosphate + H+  (cytosol)
   Genes: KHK

37. MAR08773, EC 4.1.2.13
   D-xylulose-1-phosphate ⇌ DHAP + glycolaldehyde  (cytosol)
   Genes: ALDOC or ALDOB or ALDOA or LOC112694756

38. MAR08775, EC 1.2.1.4, 1.2.1.5
   glycolaldehyde + H2O + NAD+ → glycolate + 2 H+ + NADH  (cytosol)
   Genes: ALDH3B1 or ALDH3A2 or ALDH3A1 or ALDH3B2 or ALDH9A1 or ALDH7A1 or ALDH1A3

39. MAR08774
   H+ + hydroxypyruvate → CO2 + glycolaldehyde  (cytosol) Closed in the default model.

40. MAR08777
   H+ + hydroxypyruvate → CO2 + glycolaldehyde  (mitochondria) Closed in the default model.

41. MAR08778, EC 1.2.1.3
   glycolaldehyde + H2O + NAD+ → glycolate + 2 H+ + NADH  (mitochondria)
   Genes: ALDH3A2 or ALDH2 or ALDH1B1 or ALDH9A1 or ALDH7A1 Closed in the default model.

42. MAR08779
   glyoxalate + H+ + NADPH → glycolate + NADP+  (mitochondria)
   Genes: GRHPR

43. MAR08780, EC 1.1.1.27
   glyoxalate + H2O + NAD+ → 2 H+ + NADH + oxalate  (cytosol)
   Genes: LDHB or UEVLD or LDHC or LDHAL6A or LDHD or LDHAL6B

44. MAR08782, EC 1.1.1.79, 1.1.1.81
   H+ + hydroxypyruvate + NADH → glycerate + NAD+  (cytosol)
   Genes: GRHPR

45. Hydroxypyruvate Reductase (NADH), EC 1.1.1.27
   3 H+ + 2 hydroxypyruvate + NADH → NAD+ + 2 (S)-Glycerate  (cytosol)
   Genes: (LDHB and LDHA) or LDHB or LDHA or LDHC or LDHAL6A or LDHD or LDHAL6B
   Evidence: PMID 14635115, 5635456

46. Malate Dehydrogenase, Peroxisomal
   NAD+ + malate ⇌ H+ + NADH + OAA  (peroxisome)
   Evidence: PMID 17173541

47. Citrate Lyase, EC 4.1.3.6
   citrate → acetate + OAA  (cytosol)
   Genes: CLYBL
   Evidence: PMID 11741334

Genes: IDH1, IDH2, OXCT1, OXCT2, IDH3G, IDH3B, IDH3A, MDH1, MDH1B, MDH2, CS, SUCLG1, SUCLG2, SUCLA2, ACLY, OGDH, DHTKD1, OGDHL, FH, ACO1, IREB2, ACO2, GRHPR, SDHA, SDHB, SDHC, SDHD, CLYBL, DLD, DLST, HAO1, HAO2, KHK, ALDOC, ALDOB, ALDOA, LOC112694756, ALDH3B1, ALDH3A2, ALDH3A1, ALDH3B2, ALDH9A1, ALDH7A1, ALDH1A3, ALDH2, ALDH1B1, LDHB, UEVLD, LDHC, LDHAL6A, LDHD, LDHAL6B, LDHA